One subsystem of Listeria_monocytogenes_Finland_1988 (opencobra/cobratoolbox), a genome-scale metabolic model of Listeria monocytogenes: 26 reactions and 19 genes.

1. 4-amino-4-deoxychorismate synthase, EC 2.6.1.85
   chorismate + L-glutamine → L-glutamate(1-) + 4-amino-4-deoxychorismate  (cytosol)
   Genes: 393127.9.peg.2721 or 393127.9.peg.2720 or 393127.9.peg.1643

2. 4-aminobenzoate synthase, EC 4.1.3.38
   4-amino-4-deoxychorismate → H+ + pyruvate + 4-Aminobenzoate  (cytosol)
   Genes: 393127.9.peg.2721

3. dihydropteroate synthase
   4-Aminobenzoate + 2-Amino-4-hydroxy-6-hydroxymethyl-7,8-dihydropteridine → H2O + Dihydropteroate  (cytosol)
   Genes: 393127.9.peg.236

4. dihydrofolate synthase, EC 6.3.2.12, 6.3.2.17
   ATP + L-glutamate(1-) + Dihydropteroate → H+ + phosphate + ADP + 7,8-Dihydrofolate  (cytosol)
   Genes: 393127.9.peg.1560 and 393127.9.peg.1560

5. dihydrofolate reductase
   NADP+ + 7,8-Dihydrofolate ⇌ NADPH + Folate  (cytosol)
   Genes: 393127.9.peg.2541 or 393127.9.peg.1891

6. dihydrofolate reductase, EC 1.5.1.3
   H+ + NADPH + 7,8-Dihydrofolate ⇌ NADP+ + 5,6,7,8-Tetrahydrofolate  (cytosol)
   Genes: 393127.9.peg.2541 or 393127.9.peg.1891

7. folylpolyglutamate synthetase
   ATP + 4 L-glutamate(1-) + 5,6,7,8-Tetrahydrofolate → 3 H2O + H+ + phosphate + ADP + pentaglutamyl folate (THF)  (cytosol)
   Genes: 393127.9.peg.1784

8. TetrahydrofolateL-glutamate gamma-ligase (ADP-forming), EC 6.3.2.17
   ATP + L-glutamate(1-) + 5,6,7,8-Tetrahydrofolate → H+ + phosphate + ADP + Tetrahydrofolyl-[Glu](2)  (cytosol)
   Genes: 393127.9.peg.1560 and 393127.9.peg.1560

9. Formate-tetrahydrofolate ligase
   ATP + 5,6,7,8-Tetrahydrofolate + Formate → phosphate + ADP + 10-Formyltetrahydrofolate  (cytosol)
   Genes: 393127.9.peg.1894

10. folylpolyglutamate synthetase (10fthf)
   ATP + 4 L-glutamate(1-) + 10-Formyltetrahydrofolate → 3 H2O + H+ + phosphate + ADP + 10-formyltetrahydrofolate-[Glu](5)  (cytosol)
   Genes: 393127.9.peg.1560 and 393127.9.peg.1560

11. methenyltetrahydrofolate cyclohydrolase, EC 1.5.1.15, 3.5.4.9
   H2O + 5,10-Methenyltetrahydrofolate ⇌ H+ + 10-Formyltetrahydrofolate  (cytosol)
   Genes: (393127.9.peg.1366 and 393127.9.peg.1366) or 393127.9.peg.1894

12. dihydropteroate synthase, EC 2.5.1.15
   4-Aminobenzoate + 6-hydroxymethyl-dihydropterin pyrophosphate → Diphosphate + Dihydropteroate  (cytosol)
   Genes: 393127.9.peg.2931

13. dihydropteroate synthase, EC 2.5.1.15
   4-Aminobenzoate + 2-Amino-4-hydroxy-6-hydroxymethyl-7,8-dihydropteridine diphosphate → Diphosphate + Dihydropteroate  (cytosol)
   Genes: 393127.9.peg.236

14. alkaline phosphatase (Dihydroneopterin), EC 3.1.3.1
   3 H2O + 7,8-dihydroneopterin 3'-triphosphate(4-) → 2 H+ + 3 phosphate + Dihydroneopterin  (cytosol)

15. dihydroneopterin aldolase
   Dihydroneopterin → 2-Amino-4-hydroxy-6-hydroxymethyl-7,8-dihydropteridine + glycolaldehyde  (cytosol)
   Genes: 393127.9.peg.237

16. 2-amino-4-hydroxy-6-hydroxymethyldihydropteridine diphosphokinase
   ATP + 2-Amino-4-hydroxy-6-hydroxymethyl-7,8-dihydropteridine → H+ + AMP + 2-Amino-4-hydroxy-6-hydroxymethyl-7,8-dihydropteridine diphosphate  (cytosol)
   Genes: 393127.9.peg.238

17. dihydroneopterin aldolase
   Dihydroneopterin → glycolaldehyde + 6-hydroxymethyl dihydropterin  (cytosol)
   Genes: 393127.9.peg.2932 or 393127.9.peg.2933

18. 6-hydroxymethyl-dihydropterin pyrophosphokinase, EC 2.7.6.3
   ATP + 6-hydroxymethyl dihydropterin → H+ + AMP + 6-hydroxymethyl-dihydropterin pyrophosphate  (cytosol)
   Genes: 393127.9.peg.2934

19. 5-formethyltetrahydrofolate cyclo-ligase, EC 6.3.3.2
   ATP + 5-formyltetrahydrofolate(2-) → phosphate + ADP + 5,10-Methenyltetrahydrofolate  (cytosol)
   Genes: 393127.9.peg.1342

20. methylenetetrahydrofolate dehydrogenase (NADP), EC 1.5.1.5
   NADP+ + 5,10-Methylenetetrahydrofolate ⇌ NADPH + 5,10-Methenyltetrahydrofolate  (cytosol)
   Genes: 393127.9.peg.1366 and 393127.9.peg.1366

21. methylenetetrahydrofolate reductase NADPH2
   NADP+ + 5-Methyltetrahydrofolate ⇌ 2 H+ + NADPH + 5,10-Methylenetetrahydrofolate  (cytosol)
   Genes: 393127.9.peg.1691

22. 5-methyltetrahydrofolate:NAD+ oxidoreductase One carbon pool by folate / Methane metabolism EC:1.5.1.20
   NAD+ + 5-Methyltetrahydrofolate ⇌ 2 H+ + NADH + 5,10-Methylenetetrahydrofolate  (cytosol)
   Genes: 393127.9.peg.1691

23. GTP 7,8-8,9-dihydrolase Folate biosynthesis EC:3.5.4.16
   H2O + GTP → Formamidopyrimidine nucleoside triphosphate  (cytosol)
   Genes: 393127.9.peg.1950

24. Formamidopyrimidine nucleoside triphosphate 7,8-8,9-dihydrolase Folate biosynthesis EC:3.5.4.16
   H2O + Formamidopyrimidine nucleoside triphosphate → H+ + Formate + 2,5-Diaminopyrimidine nucleoside triphosphate  (cytosol)
   Genes: 393127.9.peg.1950

25. GTP 7,8-8,9-dihydrolase Folate biosynthesis EC:3.5.4.16
   2,5-Diaminopyrimidine nucleoside triphosphate → 2,5-Diamino-6-(5-triphosphoryl-3,4-trihydroxy-2-oxopentyl)- amino-4-oxopyrimidine  (cytosol)
   Genes: 393127.9.peg.1950

26. 2-Amino-4-hydroxy-6-(erythro-1,2,3-trihydroxypropyl) dihydropteridine triphosphate 7,8-8,9-dihydrolase Folate biosynthesis EC:3.5.4.16
   H2O + 7,8-dihydroneopterin 3'-triphosphate(4-) → 2,5-Diamino-6-(5-triphosphoryl-3,4-trihydroxy-2-oxopentyl)- amino-4-oxopyrimidine  (cytosol)
   Genes: 393127.9.peg.1950

Subsystem: Folate metabolism